1206734.4 (emmamglass/ProbioticsAndWomensHealth): Arachidonic acid metabolism
Organism: Nocardia paucivorans NBRC 100373
7 reactions and 4 genes.
The model file names no subsystems; reactions are grouped by the subsystem or pathway that their identifiers have in BiGG, VMH, KEGG or MetaCyc, so a group may be only a fragment of its pathway.
Identifiers like tbh:Tbon_07320 are KEGG genes, often of other species, which seem to stand in for this genome's matching genes.

1. 5,6-EET hydrolase, EC 3.3.2.10
   5,6-DHET → 5,6-EET + H2O  (cytosol)
   Genes: tbh:Tbon_07320

2. 11,12-EET hydrolase, EC 3.3.2.10
   11,12-DHET → 11,12-EET + H2O  (cytosol)
   Genes: tbh:Tbon_07320

3. 8,9-EET hydrolase, EC 3.3.2.10
   8,9-DHET → 8,9-EET + H2O  (cytosol)
   Genes: tbh:Tbon_07320

4. 14,15-EET hydrolase, EC 3.3.2.10
   14,15-DHET → 14,15-EET + H2O  (cytosol)
   Genes: tbh:Tbon_07320

5. Glutathione: 15-HPETE oxidoreductase, EC 1.11.1.9
   15(S)-HPETE + 2 GSH → 15(S)-HETE + H2O + Oxidized glutathione  (cytosol)
   Genes: nfr:ERS450000_05263

6. Glutathione: 5-HPETE oxidoreductase, EC 1.11.1.9
   5(S)-HPETE + 2 GSH → 5-HETE + H2O + Oxidized glutathione  (cytosol)
   Genes: nfr:ERS450000_05263

7. (5Z,13E)-(15S)-9alpha,11alpha,15-trihydroxyprosta-5,13-, EC 1.1.1.184, 1.1.1.189
   Dinoprostone + NADPH + H+ ⇌ PGF2a + NADP  (cytosol)
   Genes: hoh:Hoch_4302 or mbd:MEBOL_004511

Genes: tbh:Tbon_07320, nfr:ERS450000_05263, hoh:Hoch_4302, mbd:MEBOL_004511